A KEGG organism pathway
Organism: Salmonella enterica subsp. enterica serovar Enteritidis OLF-SE1-1019-1 (Prokaryotes > Bacteria > Enterobacteria > Salmonella)
Genes are placed on KEGG's reference pathway by orthology. The organism may not use every step.

[Reactions]
* 1D-myo-Inositol 3-phosphate => myo-Inositol. 1D-myo-Inositol 3-phosphate + H2O <=> myo-Inositol + Orthophosphate (R01187, EC 3.1.3.25). Catalysed by myo-inositol-1(or 4)-monophosphatase: IY59_13150.
* Inositol 1-phosphate => myo-Inositol. Inositol 1-phosphate + H2O <=> myo-Inositol + Orthophosphate (R01185, EC 3.1.3.25). Catalysed by myo-inositol-1(or 4)-monophosphatase: IY59_13150.
* Glycerone phosphate => D-Glyceraldehyde 3-phosphate. D-Glyceraldehyde 3-phosphate <=> Glycerone phosphate (R01015, EC 5.3.1.1). Catalysed by triosephosphate isomerase (TIM): IY59_20505.
* myo-Inositol 4-phosphate => myo-Inositol. myo-Inositol 4-phosphate + H2O <=> myo-Inositol + Orthophosphate (R01186, EC 3.1.3.25). Catalysed by myo-inositol-1(or 4)-monophosphatase: IY59_13150.

This pathway is Inositol phosphate metabolism - Salmonella enterica subsp. enterica serovar Enteritidis OLF-SE1-1019-1.
KEGG pathway senl00562
Class: Metabolism > Carbohydrate metabolism
